fwgem Ectocarpus sp6 SP: pheomelanin biosynthesis
Organism: Ectocarpus
7 reactions and 2 genes.

- L-tyrosine + dioxygen → dopaquinone + H2O in the cytosol. L-Tyrosine,L-dopa:oxygen oxidoreductase, encoded by (Ecto_sp6_S_contig152_4244_1) or (Ecto_sp6_S_contig22_6848_1).
- dopaquinone + L-cysteine → 5-S-cysteinyldopa in the cytosol. R08848, no gene assigned.
- 5-S-cysteinyldopa + dopaquinone → 5-S-cysteinyldopaquinone + L-dopa in the cytosol. RXN-18895, no gene assigned.
- 5-S-cysteinyldopaquinone → 7-[(2S)-2-amino-2-carboxylatoethyl]-5-hydroxy-2H-1,4-benzothiazine-3-carboxylate + H2O + H+ in the cytosol. RXN-18896, no gene assigned.
- 2-S-cysteinyldopa + dopaquinone → 2-S-cysteinyldopaquinone + L-dopa in the cytosol. RXN-18894, no gene assigned.
- 2-S-cysteinyldopaquinone → 8-[(2S)-2-amino-2-carboxylatoethyl]-5-hydroxy-2H-1,4-benzothiazine-3-carboxylate + H2O + H+ in the cytosol. RXN-18897, no gene assigned.
- dopaquinone + L-cysteine → 2-S-cysteinyldopa in the cytosol. RXN-18899, no gene assigned.